CoA synthesis in Staphylococcus aureus subsp aureus str JKD6008
Subsystem of AGORA2 Staphylococcus aureus subsp aureus str JKD6008, a genome-scale metabolic model of Staphylococcus aureus subsp aureus str JKD6008, version 2.01. It holds 11 reactions and 10 genes.

- apoprotein + CoA -> acyl carrier protein + H+ + adenosine 3,5-bismonophosphate(4-) in the cytosol. acyl-carrier protein synthase (EC 2.7.8.7), encoded by SAA6008_RS11390. MetaNetX MNXR81542.
- 3-methyl-2-oxobutanoate + H2O + 5,10-Methylenetetrahydrofolate -> 2-Dehydropantoate + 5,6,7,8-Tetrahydrofolate in the cytosol. 3-methyl-2-oxobutanoate hydroxymethyltransferase (EC 2.1.2.11), encoded by 546342.4.2797.peg. MetaNetX MNXR3626.
- 2-Dehydropantoate + H+ + NADPH -> NADP+ + (R)-Pantoate in the cytosol. 2-dehydropantoate 2-reductase (EC 1.1.1.169), encoded by 546342.4.2617.peg or 546342.4.2798.peg.
- beta-alanine + ATP + (R)-Pantoate -> AMP + H+ + (R)-Pantothenate + Diphosphate in the cytosol. pantothenate synthase (EC 6.3.2.1), encoded by 546342.4.2796.peg. MetaNetX MNXR4088.
- ATP + (R)-Pantothenate -> D-4-Phosphopantothenate + ADP + H+ in the cytosol. Pantothenate Kinase (EC 2.7.1.33), encoded by 546342.4.2277_8.peg. Rhea 16376; KEGG R03018; MetaNetX MNXR103050.
- D-4-Phosphopantothenate + ATP + L-cysteine -> N-((R)-4-Phosphopantothenoyl)-L-cysteine + AMP + H+ + Diphosphate in the cytosol. Phosphopantothenate-Cysteine Ligase (EC 6.3.2.-, 6.3.2.5), encoded by SAA6008_RS06160. Rhea 25159; KEGG R04230; MetaNetX MNXR103120.
- N-((R)-4-Phosphopantothenoyl)-L-cysteine + H+ -> CO2 + Pantetheine 4-phosphate in the cytosol. Phosphopantothenoylcysteine Decarboxylase (EC 4.1.1.36), encoded by 546342.4.1233.peg. Rhea 16796; KEGG R03269; MetaNetX MNXR103098.
- ATP + H+ + Pantetheine 4-phosphate -> Dephospho-CoA + Diphosphate in the cytosol. Phosphopantetheine Adenylyltransferase (Ec 2.7.7.3), encoded by 546342.4.1140_15.peg. MetaNetX MNXR4514.
- ATP + Dephospho-CoA -> ADP + CoA + H+ in the cytosol. Dephospho Coenzyme A Kinase (EC 2.7.1.24), encoded by 546342.4.1745_12.peg. Rhea 18248; KEGG R00130; MetaNetX MNXR97762.
- ATP + pantetheine <-> ADP + H+ + Pantetheine 4-phosphate in the cytosol. ATP:Pantothenate 4-Phosphotransferase (EC 2.7.1.33), encoded by 546342.4.2277_8.peg. MetaNetX MNXR5843.
- D-4-Phosphopantothenate + CTP + L-cysteine -> N-((R)-4-Phosphopantothenoyl)-L-cysteine + CMP + H+ + Diphosphate in the cytosol. (R)-4-Phosphopantothenate:L-Cysteine Ligase Ec:6.3.2.5, encoded by 546342.4.1233.peg. MetaNetX MNXR4400.

Genes: SAA6008_RS11390, 546342.4.1745_12.peg, 546342.4.2617.peg, 546342.4.2798.peg, 546342.4.2797.peg, 546342.4.2796.peg, 546342.4.2277_8.peg, 546342.4.1233.peg, SAA6008_RS06160, 546342.4.1140_15.peg